Path2Models BMID000000140675: Tetracycline biosynthesis
Organism: Bacillus anthracis str. Ames
1 reaction and 6 genes.
The model assigns no subsystems; reactions are grouped by the KEGG pathway of their KEGG reaction, so a group may be only a fragment of its pathway. Arrows are two-way because the pipeline did not curate directions.

reaction | equation | compartment | EC | gene rule | PMID
MNXR358_i: Acetyl-CoA:carbon-dioxide ligase (ADP-forming) | H(+) + malonyl-CoA(5-) + ADP + phosphate <-> acetyl-CoA(4-) + ATP + bicarbonate | intracellular | 6.4.1.2 | BA_2548 or BA_2549 or BA_4408 or BA_4409 or BA_4845 or BA_4846 | -